A KEGG organism pathway
Organism: Herbaspirillum seropedicae Z67 (Prokaryotes > Bacteria > Betaproteobacteria > Herbaspirillum)
Derived from the reference map by orthology, which does not show that the pathway is active here.

## Reaction sequence 1
1) Acetyl-CoA <=> Acetyl phosphate. Acetyl-CoA + Orthophosphate <=> CoA + Acetyl phosphate (R00230, EC 2.3.1.8). Catalysed by phosphate acetyltransferase: ACP92_01300, ACP92_12025.
2) Acetyl phosphate <=> Acetate. ATP + Acetate <=> ADP + Acetyl phosphate (R00315, EC 2.7.2.1). Catalysed by acetate kinase: ACP92_01305.

## Further reactions
  Taurine => 5-L-Glutamyl-taurine. (5-L-Glutamyl)-peptide + Taurine <=> Peptide + 5-L-Glutamyl-taurine (R01687, EC 2.3.2.2). Catalysed by gamma-glutamyltranspeptidase / glutathione hydrolase: ggt (ACP92_05455).

The pathway described above: Taurine and hypotaurine metabolism - Herbaspirillum seropedicae Z67
KEGG pathway hsz00430
Class: Metabolism > Metabolism of other amino acids

## Modules complete in this genome
  Phosphate acetyltransferase-acetate kinase pathway, acetyl-CoA => acetate (M00579)
